One subsystem of iBsu1147_modify (tibbdc/ecBSU1), a genome-scale metabolic model of Bacillus subtilis subsp. subtilis str. 168: 3 reactions and 2 genes.
The model file names no subsystems; reactions are grouped by the subsystem or pathway that their identifiers have in BiGG, VMH, KEGG or MetaCyc, so a group may be only a fragment of its pathway.

1. Chorismate transport inout via proton symport
   Chorismate, extracellular [extracellular space] + H+, extracellular [extracellular space] <=> Chorismate [cytosol] + H+ [cytosol]

2. Glucitol/sorbitol-specific transport protein gutA
   H+, extracellular [extracellular space] + D-Sorbitol, extracellular [extracellular space] <=> H+ [cytosol] + D-Sorbitol [cytosol]
   Genes: gutP [BSU06160]

3. 2-keto-3-deoxygluconate permease (KDG permease)
   2-Dehydro-3-deoxy-D-gluconate, extracellular [extracellular space] + H+, extracellular [extracellular space] <=> 2-Dehydro-3-deoxy-D-gluconate [cytosol] + H+ [cytosol]
   Genes: kdgT [BSU22090]

Subsystem: Secondary transporters